Phenylobacterium-zucineum (paromita98/RECONSTRUCTION-OF-GENOME-SCALE-METABOLIC-MODEL): starch biosynthesis
Organism: Phenylobacterium zucineum
9 reactions and 1 gene.

1. alpha-D-Glucose 1-phosphate 1,6-phosphomutase, EC 5.4.2.2, 2.7.5.1
   Glucose-1-phosphate ⇌ D-glucose-6-phosphate  (cytosol)

2. D-glucose-6-phosphate aldose-ketose-isomerase, EC 5.3.1.9
   D-glucose-6-phosphate ⇌ D-fructose-6-phosphate  (cytosol)
   Genes: NC_011144_1_327103_328590

3. beta-D-Glucose 6-phosphate ketol-isomerase, EC 5.3.1.9
   beta-D-Glucose 6-phosphate ⇌ D-fructose-6-phosphate  (cytosol)
   Genes: NC_011144_1_327103_328590

4. alpha-D-Glucose 6-phosphate ketol-isomerase, EC 5.3.1.9
   D-glucose-6-phosphate ⇌ beta-D-Glucose 6-phosphate  (cytosol)
   Genes: NC_011144_1_327103_328590

5. alpha-D-glucose 1,6-phosphomutase, EC 5.4.2.2, 2.7.5.1
   Glucose-1-phosphate ⇌ beta-D-Glucose 6-phosphate  (cytosol)

6. D-Ribose 1,5-phosphomutase, EC 5.4.2.2, 2.7.5.1
   Ribose 1-phosphate ⇌ ribose-5-phosphate  (cytosol)

7. alpha-D-Hexose 1-phosphate 1,6-phosphomutase, EC 5.4.2.2, 2.7.5.1
   alpha-D-Hexose 1-phosphate ⇌ alpha-D-Hexose 6-phosphate  (cytosol)

8. D-Ribose 1,5-phosphomutase, EC 5.4.2.2, 2.7.5.1
   Ribose 1-phosphate ⇌ alpha-D-Ribose 5-phosphate  (cytosol)

9. alpha-D-Glucose 6-phosphate ketol-isomerase, EC 5.3.1.9
   6-O-phosphonato-alpha-D-glucopyranose ⇌ 6-O-phosphonato-beta-D-fructofuranose  (cytosol)
   Genes: NC_011144_1_327103_328590